One subsystem of AGORA 1.03 Ruminococcus callidus ATCC 2776001, a genome-scale metabolic model of Ruminococcus callidus ATCC 2776001: 8 reactions and 9 genes.

- LL-2,6-Diaminoheptanedioate + 2-Oxoglutarate <-> L-glutamate(1-) + H2O + H+ + 2,3,4,5-Tetrahydrodipicolinate in the cytosol. L,L-diaminopimelate aminotransferase, encoded by g.215865.CDS.731.
- N2-Acetyl-L-aminoadipyl-delta-phosphate + NADPH -> N2-Acetyl-L-aminoadipate semialdehyde + NADP+ + phosphate in the cytosol. Lysine biosynthesis AAA pathway 2/AcetylCoA to Lysine, encoded by g.215865.CDS.38.
- LL-2,6-Diaminoheptanedioate <-> meso-2,6-Diaminoheptanedioate in the cytosol. diaminopimelate epimerase (EC 5.1.1.7), encoded by g.215865.CDS.851.
- meso-2,6-Diaminoheptanedioate + H+ -> CO2 + L-lysinium(1+) in the cytosol. diaminopimelate decarboxylase (EC 4.1.1.20), encoded by g.215865.CDS.288.
- H+ + L-lysinium(1+) -> 1,5-Diaminopentane + CO2 in the cytosol. lysine decarboxylase (EC 4.1.1.18), encoded by g.215865.CDS.53 or g.215865.CDS.1121 or g.215865.CDS.847.
- L-Aspartate 4-semialdehyde + pyruvate -> 2,3-Dihydrodipicolinate + 2 H2O + H+ in the cytosol. dihydrodipicolinate synthase, encoded by g.215865.CDS.575.
- 2,3-Dihydrodipicolinate + H+ + NADPH -> NADP+ + 2,3,4,5-Tetrahydrodipicolinate in the cytosol. dihydrodipicolinate reductase (NADPH) (EC 1.3.1.26), encoded by g.215865.CDS.244.
- L-2-Amino-6-oxopimelate -> H2O + H+ + 2,3,4,5-Tetrahydrodipicolinate in the cytosol. L-2-Amino-6-oxopimelate conversion to 2,3,4,5-Tetrahydrodipicolinate (spontaneous), encoded by unknown gene.

Subsystem: Lysine metabolism